Pathway: Glyoxylate and dicarboxylate metabolism - Mesomycoplasma hyorhinis DBS 1050
KEGG pathway mhv00630
Organism: Mesomycoplasma hyorhinis DBS 1050 (Prokaryotes > Bacteria > Mycoplasmatota > Mesomycoplasma)
The steps and any description are KEGG's general ones. This genome's genes are matched to them by orthology.
Class: Metabolism > Carbohydrate metabolism

Reactions
  Glycine => L-Serine. 5,10-Methylenetetrahydrofolate + Glycine + H2O <=> Tetrahydrofolate + L-Serine (R00945, EC 2.1.2.1). Catalysed by glycine hydroxymethyltransferase: glyA (Q453_0179).
  Glycine => Ammonia. Glycine + Tetrahydrofolate + NAD+ <=> 5,10-Methylenetetrahydrofolate + Ammonia + CO2 + NADH + H+ (R01221, EC 1.4.1.27). Catalysed by dihydrolipoyl dehydrogenase: Q453_0009, lpdA (Q453_0584).
